AGORA2 Bradyrhizobium japonicum USDA 6: Valine, leucine, and isoleucine metabolism
Organism: Bradyrhizobium japonicum USDA 6
38 reactions and 75 genes.

- (S)-3-Hydroxyisobutyryl-CoA + H2O -> 3-hydroxy-2-methylpropanoate + CoA + H+ in the cytosol. 3-hydroxyisobutyryl-CoA hydrolase (EC 3.1.2.4), encoded by g.23376.CDS.5589 or g.23376.CDS.5589.
- 3-hydroxy-2-methylpropanoate + NAD+ -> 2-methyl-3-oxopropanoate + H+ + NADH in the cytosol. 3 hydroxyisobutyrate dehydrogenase (EC 1.1.1.31), encoded by (g.23376.CDS.3642 or g.23376.CDS.1008 or g.23376.CDS.5983 or g.23376.CDS.5668) or (g.23376.CDS.8112 or g.23376.CDS.1505 or g.23376.CDS.1486 or g.23376.CDS.8473 or g.23376.CDS.2018 or g.23376.CDS.8690 or g.23376.CDS.7175) or (g.23376.CDS.5983 or g.23376.CDS.5668 or g.23376.CDS.1008 or g.23376.CDS.3642).
- 2-methyl-3-oxopropanoate + CoA + NAD+ -> CO2 + NADH + Propanoyl-CoA in the cytosol. methylmalonate-semialdehyde dehydrogenase (EC 1.2.1.27), encoded by g.23376.CDS.5331 or g.23376.CDS.7333.
- dihydrolipoamide + Isovaleryl-CoA <-> S-(2-Methylbutanoyl)-dihydrolipoamide + CoA in the cytosol. 3-methylbutanoyl-CoA:enzyme N6-(dihydrolipoyl)lysine (EC 2.3.1.168), encoded by g.23376.CDS.5442.
- 2-methylbutanoyl-CoA(4-) + dihydrolipoamide <-> S-(2-Methylbutanoyl)-dihydrolipoamide + CoA in the cytosol. (S)-2-methylbutanoyl-CoA:enzyme N6-(dihydrolipoyl)lysine S-(2-methylbutanoyl)transferase (EC 2.3.1.168), encoded by g.23376.CDS.5442.
- FAD + Isovaleryl-CoA <-> 3-methylbut-2-enoyl-CoA(4-) + FADH2 in the cytosol. 3-Methylbutanoyl-CoA:(acceptor) 2,3-oxidoreductase (EC 1.3.8.4), encoded by g.23376.CDS.5587 or g.23376.CDS.6238 or g.23376.CDS.6872.
- 3-methylbut-2-enoyl-CoA(4-) + ATP + Bicarbonate <-> trans-3-methylglutaconyl-CoA(5-) + ADP + H+ + phosphate in the cytosol. Methylcrotonyl-CoA carboxylase (EC 6.4.1.4), encoded by g.23376.CDS.5350 or (unknown gene and g.23376.CDS.5433).
- Hydroxymethylglutaryl-CoA <-> trans-3-methylglutaconyl-CoA(5-) + H2O in the cytosol. (S)-3-Hydroxy-3-methylglutaryl-CoA hydro-lyase (EC 4.2.1.18), encoded by g.23376.CDS.843 or g.23376.CDS.843.
- 2 isobutyryl-CoA(4-) + O2 -> 2 2-Methylprop-2-enoyl-CoA + 2 H2O in the cytosol. acyl-CoA dehydrogenase (Isobutiryl-CoA) (EC 1.3.8.1), encoded by g.23376.CDS.6533 or g.23376.CDS.5189 or g.23376.CDS.7084 or g.23376.CDS.3014 or g.23376.CDS.2242 or g.23376.CDS.2891 or g.23376.CDS.725 or g.23376.CDS.439 or g.23376.CDS.1293 or g.23376.CDS.5587 or g.23376.CDS.2324.
- (R)-2,3-Dihydroxy-3-methylbutanoate -> 3-methyl-2-oxobutanoate + H2O in the cytosol. dihydroxy-acid dehydratase (2,3-dihydroxy-3-methylbutanoate) (EC 4.2.1.9), encoded by 1037409.3.329.peg or 1037409.3.3618.peg or 1037409.3.4991.peg or 1037409.3.5191.peg or 1037409.3.6993.peg.
- 3-Carboxy-3-hydroxy-4-methylpentanoate + CoA + H+ <-> 3-methyl-2-oxobutanoate + Acetyl-CoA + H2O in the cytosol. 3-methyl-2-oxobutanoate synthase (EC 2.3.3.13, 4.1.3.12), encoded by 1037409.3.3046.peg.
- 2-Oxoglutarate + L-valine <-> 3-methyl-2-oxobutanoate + L-glutamate in the cytosol. Valine Transaminase (EC 2.6.1.42, 2.6.1.6), encoded by 1037409.3.1852_18.peg or 1037409.3.237_18.peg.
- Pyruvate + L-valine <-> 3-methyl-2-oxobutanoate + L-alanine in the cytosol. Valine-pyruvate aminotransferase, reversible (EC 2.6.1.66), encoded by 1037409.3.7245.peg.
- 2-Oxoglutarate + L-isoleucine <-> 3-methyl-2-oxopentanoate + L-glutamate in the cytosol. Isoleucine Transaminase (EC 2.6.1.42), encoded by 1037409.3.1852_18.peg or 1037409.3.237_18.peg.
- 3-methyl-2-oxopentanoate + CoA + NAD+ -> 2-methylbutanoyl-CoA(4-) + CO2 + NADH in the cytosol. 2-oxoisovalerate dehydrogenase (acylating; 3-methyl-2-oxopentanoate) (EC 1.2.1.25), no gene assigned.
- 2 2-methylbutanoyl-CoA(4-) + O2 -> 2 2-methylcrotonoyl-CoA(4-) + 2 H2O in the cytosol. (S)-2-methylbutanoyl-CoA:oxygen 2,3-oxidoreductase (EC 1.3.8.1), encoded by (g.23376.CDS.1431 or g.23376.CDS.1732 or g.23376.CDS.6448) or (g.23376.CDS.5587 or g.23376.CDS.2324 or g.23376.CDS.1293 or g.23376.CDS.439 or g.23376.CDS.725 or g.23376.CDS.2891 or g.23376.CDS.3014 or g.23376.CDS.2242 or g.23376.CDS.6533 or g.23376.CDS.7084 or g.23376.CDS.5189).
- 2-Oxoglutarate + L-leucine <-> 4-methyl-2-oxopentanoate + L-glutamate in the cytosol. Leucine Transaminase (EC 2.6.1.42, 2.6.1.6, 2.6.1.67), encoded by 1037409.3.1852_18.peg or 1037409.3.237_18.peg.
- Acetyl-CoA + H2O + Pyruvate -> (R)-2-Methylmalate + CoA + H+ in the cytosol. citramalate synthase, encoded by 1037409.3.6114.peg.
- dihydrolipoamide + isobutyryl-CoA(4-) <-> S-(2-Methylpropanoyl)-dihydrolipoamide + CoA in the cytosol. 2-methylpropanoyl-coa[c]:enzyme N6-(dihydrolipoyl)lysine (EC 2.3.1.168), encoded by g.23376.CDS.5442.
- D-erythro-3-Methylmalate + NAD+ -> 2-Oxobutanoate + CO2 + NADH in the cytosol. (2R,3S)-3-methylmalate:NAD+ oxidoreductase, encoded by 1037409.3.370.peg or 1037409.3.478.peg or 1037409.3.7042.peg or 1037409.3.7091.peg.
- 2-Oxobutanoate + Hydroxy ethyl Thiamin diphosphate <-> (S)-2-Aceto-2-hydroxybutanoate + Thiamine diphosphate in the cytosol. (S)-2-Aceto-2-hydroxybutanoate pyruvate-lyase (carboxylating) (EC 2.2.1.6), encoded by 1037409.3.2959_6.peg or 1037409.3.2962_7.peg or 1037409.3.6699_6.peg.
- (S)-2-Aceto-2-hydroxybutanoate <-> (R)-3-Hydroxy-3-methyl-2-oxopentanoate in the cytosol. (S)-2-Aceto-2-hydroxybutanoate isomerase (EC 1.1.1.86, 5.4.99.3), encoded by g.23376.CDS.3847 or g.23376.CDS.3847.
- (R)-2,3-Dihydroxy-3-methylpentanoate + NADP+ <-> (R)-3-Hydroxy-3-methyl-2-oxopentanoate + H+ + NADPH in the cytosol. (R)-2,3-Dihydroxy-3-methylpentanoate:NADP+ oxidoreductase (EC 1.1.1.86), encoded by g.23376.CDS.3847 or g.23376.CDS.3847.
- (S)-2-Aceto-2-hydroxybutanoate + H+ + NADPH <-> (R)-2,3-Dihydroxy-3-methylpentanoate + NADP+ in the cytosol. ketol-acid reductoisomerase (2-Acetolactate) (EC 1.1.1.86), encoded by 1037409.3.2966.peg.
- (R)-2,3-Dihydroxy-3-methylpentanoate -> 3-methyl-2-oxopentanoate + H2O in the cytosol. Dihydroxy-acid dehydratase (2,3-dihydroxy-3-methylpentanoate) (EC 4.2.1.9), encoded by 1037409.3.329.peg or 1037409.3.3618.peg or 1037409.3.4991.peg or 1037409.3.5191.peg or 1037409.3.6993.peg.
- H+ + Pyruvate + Thiamine diphosphate -> CO2 + Hydroxy ethyl Thiamin diphosphate in the cytosol. pyruvatethiamin diphosphate acetaldehydetransferase (EC 2.2.1.6), encoded by 1037409.3.peg.2959 or 1037409.3.peg.2962 or 1037409.3.peg.6699.
- (S)-2-Acetolactate + Thiamine diphosphate <-> Hydroxy ethyl Thiamin diphosphate + Pyruvate in the cytosol. 2-Acetolactate pyruvate-lyase (carboxylating) (EC 2.2.1.6), encoded by 1037409.3.2959_6.peg or 1037409.3.2962_7.peg or 1037409.3.6699_6.peg.
- S-Acetyldihydrolipoamide + Thiamine diphosphate -> Hydroxy ethyl Thiamin diphosphate + lipoamide in the cytosol. Lipoamide synthase (EC 1.2.4.1), encoded by g.23376.CDS.7853 or (g.23376.CDS.5817 and g.23376.CDS.5677).
- 3-Carboxy-2-hydroxy-4-methylpentanoate + NAD+ <-> 3-Carboxy-4-methyl-2-oxopentanoate + H+ + NADH in the cytosol. 3-isopropylmalate dehydrogenase (EC 1.1.1.85), encoded by 1037409.3.370.peg or 1037409.3.478.peg or 1037409.3.7042.peg or 1037409.3.7091.peg.
- 3-Carboxy-4-methyl-2-oxopentanoate + H+ -> 4-methyl-2-oxopentanoate + CO2 in the cytosol. 2-Oxo-4-methyl-3-carboxypentanoate decarboxylation (EC 1.1.1.85), no gene assigned.
- 3-Carboxy-2-hydroxy-4-methylpentanoate <-> 2-Isopropylmaleate + H2O in the cytosol. 3-isopropylmalate dehydratase (EC 4.2.1.33), encoded by 1037409.3.371_16.peg or 1037409.3.372_15.peg or 1037409.3.3948_16.peg or 1037409.3.3949_15.peg or 1037409.3.457_15.peg or 1037409.3.466_16.peg.
- 2-Isopropylmaleate + H2O <-> 3-Carboxy-3-hydroxy-4-methylpentanoate in the cytosol. 2-isopropylmalate hydratase (EC 4.2.1.33), encoded by 1037409.3.371_16.peg or 1037409.3.372_15.peg or 1037409.3.3948_16.peg or 1037409.3.3949_15.peg or 1037409.3.457_15.peg or 1037409.3.466_16.peg.
- (R)-2,3-Dihydroxy-3-methylbutanoate + NADP+ <-> (S)-2-Acetolactate + H+ + NADPH in the cytosol. ketol-acid reductoisomerase (2,3-dihydroxy-3-methylbutanoate) (EC 1.1.1.86), encoded by 1037409.3.2966.peg.
- (S)-2-Acetolactate <-> 2-Oxo-3-hydroxyisovalerate in the cytosol. (S)-2-Acetolactate isomerase (EC 5.4.99.3, 1.1.1.86), encoded by 1037409.3.2966.peg.
- (R)-2,3-Dihydroxy-3-methylbutanoate + NADP+ <-> 2-Oxo-3-hydroxyisovalerate + H+ + NADPH in the cytosol. ketol-acid reductoisomerase (2,3-dihydroxy-3-methylbutanoate) (EC 1.1.1.86), encoded by 1037409.3.2966.peg.
- 2-methylacetoacetyl-CoA(4-) + CoA -> Acetyl-CoA + Propanoyl-CoA in the cytosol. 2-Methylacetyl-CoA thiolase (EC 2.3.1.16), encoded by g.23376.CDS.7303 or g.23376.CDS.8782 or g.23376.CDS.8575 or g.23376.CDS.5949 or g.23376.CDS.6466 or g.23376.CDS.1108 or g.23376.CDS.3550 or g.23376.CDS.1627.
- CoA + 3-oxopropanoate + NAD+ -> Acetyl-CoA + CO2 + NADH in the cytosol. methylmalonate-semialdehyde dehydrogenase (malonic semialdehyde) (EC 1.2.1.27), encoded by g.23376.CDS.7333 or g.23376.CDS.5331.
- Acetoacetate + Succinyl-CoA -> Acetoacetyl-CoA + Succinate in the cytosol. 3-oxoacid CoA-transferase (Succinyl-CoA: acetoacetate) (EC 2.8.3.5), encoded by g.23376.CDS.2088 or g.23376.CDS.2850.

Genes: g.23376.CDS.3847, g.23376.CDS.5442, g.23376.CDS.5589, 1037409.3.3046.peg, 1037409.3.2959_6.peg, 1037409.3.2962_7.peg, 1037409.3.6699_6.peg, 1037409.3.peg.2959, 1037409.3.peg.2962, 1037409.3.peg.6699, g.23376.CDS.1431, g.23376.CDS.1732, g.23376.CDS.6448, g.23376.CDS.5587, g.23376.CDS.2324, g.23376.CDS.1293, g.23376.CDS.439, g.23376.CDS.725, g.23376.CDS.2891, g.23376.CDS.3014, g.23376.CDS.2242, g.23376.CDS.6533, g.23376.CDS.7084, g.23376.CDS.5189, g.23376.CDS.6238, g.23376.CDS.6872, 1037409.3.2966.peg, 1037409.3.6114.peg, 1037409.3.329.peg, 1037409.3.3618.peg, 1037409.3.4991.peg, 1037409.3.5191.peg, 1037409.3.6993.peg, g.23376.CDS.3642, g.23376.CDS.1008, g.23376.CDS.5983, g.23376.CDS.5668, g.23376.CDS.8112, g.23376.CDS.1505, g.23376.CDS.1486, g.23376.CDS.8473, g.23376.CDS.2018, g.23376.CDS.8690, g.23376.CDS.7175, 1037409.3.1852_18.peg, 1037409.3.237_18.peg, 1037409.3.370.peg, 1037409.3.478.peg, 1037409.3.7042.peg, 1037409.3.7091.peg, 1037409.3.371_16.peg, 1037409.3.372_15.peg, 1037409.3.3948_16.peg, 1037409.3.3949_15.peg, 1037409.3.457_15.peg, 1037409.3.466_16.peg, g.23376.CDS.7853, g.23376.CDS.5817, g.23376.CDS.5677, g.23376.CDS.7303, g.23376.CDS.8782, g.23376.CDS.8575, g.23376.CDS.5949, g.23376.CDS.6466, g.23376.CDS.1108, g.23376.CDS.3550, g.23376.CDS.1627, g.23376.CDS.5350, g.23376.CDS.5433, g.23376.CDS.843, g.23376.CDS.5331, g.23376.CDS.7333, g.23376.CDS.2088, g.23376.CDS.2850, 1037409.3.7245.peg